# Microbial metabolism in diverse environments - Pyrobaculum neutrophilum
KEGG pathway tne01120
Organism: Pyrobaculum neutrophilum (Prokaryotes > Archaea > Thermoproteota > Pyrobaculum)
Genes are placed on KEGG's reference pathway by orthology. The organism may not use every step.
Class: Pathway map

[Dicarboxylate-hydroxybutyrate cycle (module M00374, complete in this genome)]
1. Acetyl-CoA <=> Pyruvate. 2 Reduced ferredoxin + Acetyl-CoA + CO2 + 2 H+ <=> 2 Oxidized ferredoxin + Pyruvate + CoA (R01196, EC 1.2.7.1, 1.2.7.11). Catalysed by pyruvate ferredoxin oxidoreductase alpha subunit: Tneu_0178, Tneu_1527, Tneu_1796; pyruvate ferredoxin oxidoreductase beta subunit: Tneu_0179, Tneu_1526, Tneu_1795; pyruvate ferredoxin oxidoreductase delta subunit: Tneu_0177, Tneu_1528; pyruvate ferredoxin oxidoreductase gamma subunit: Tneu_0176, Tneu_1529, Tneu_1797; 2-oxoglutarate/2-oxoacid ferredoxin oxidoreductase subunit alpha: Tneu_0131; 2-oxoglutarate/2-oxoacid ferredoxin oxidoreductase subunit beta: Tneu_0130.
2. Pyruvate <=> Phosphoenolpyruvate. ATP + Pyruvate + H2O <=> AMP + Phosphoenolpyruvate + Orthophosphate (R00199, EC 2.7.9.2). Catalysed by pyruvate, water dikinase: Tneu_1204.
3. Phosphoenolpyruvate <=> Oxaloacetate. Orthophosphate + Oxaloacetate <=> H2O + Phosphoenolpyruvate + CO2 (R00345, EC 4.1.1.31). Catalysed by phosphoenolpyruvate carboxylase: Tneu_0418.
4. Oxaloacetate <=> (S)-Malate. (S)-Malate + NAD+ <=> Oxaloacetate + NADH + H+ (R00342, EC 1.1.1.37). Catalysed by malate dehydrogenase: Tneu_1509.
5. (S)-Malate <=> Fumarate. (S)-Malate <=> Fumarate + H2O (R01082, EC 4.2.1.2). Catalysed by fumarate hydratase subunit alpha: Tneu_1335; fumarate hydratase subunit beta: Tneu_1334.
6. Fumarate <=> Succinate. Quinone + Succinate <=> Hydroquinone + Fumarate (R02164, EC 1.3.5.1). Catalysed by succinate dehydrogenase flavoprotein subunit: Tneu_0423; succinate dehydrogenase iron-sulfur subunit: Tneu_0424.
7. Succinate <=> Succinyl-CoA. ATP + Succinate + CoA <=> ADP + Orthophosphate + Succinyl-CoA (R00405, EC 6.2.1.5). Catalysed by succinyl-CoA synthetase alpha subunit: Tneu_1464; succinyl-CoA synthetase beta subunit: Tneu_1463.
8. Succinyl-CoA <=> Succinate semialdehyde. Succinyl-CoA + NADPH + H+ <=> Succinate semialdehyde + NADP+ + CoA (R09280, EC 1.2.1.76). Catalysed by succinyl-CoA reductase: Tneu_0421.
9. Succinate semialdehyde <=> 4-Hydroxybutanoic acid. 4-Hydroxybutanoic acid + NADP+ <=> Succinate semialdehyde + H+ + NADPH (R09281, EC 1.1.1.-). Catalysed by succinate semialdehyde reductase (NADPH): Tneu_0419.
10. 4-Hydroxybutanoic acid <=> 4-Hydroxybutyryl-CoA. 4-Hydroxybutanoic acid + ATP + CoA <=> 4-Hydroxybutyryl-CoA + AMP + Diphosphate (R09279, EC 6.2.1.40). Catalysed by 4-hydroxybutyrate---CoA ligase (AMP-forming): Tneu_0420.
11. 4-Hydroxybutyryl-CoA <=> Crotonoyl-CoA. 4-Hydroxybutyryl-CoA <=> Crotonoyl-CoA + H2O (R10782, EC 4.2.1.120). Catalysed by 4-hydroxybutyryl-CoA dehydratase / vinylacetyl-CoA-Delta-isomerase: Tneu_0422.
12. Crotonoyl-CoA <=> (S)-3-Hydroxybutanoyl-CoA. (S)-3-Hydroxybutanoyl-CoA <=> Crotonoyl-CoA + H2O (R03026, EC 4.2.1.17). Catalysed by enoyl-CoA hydratase / 3-hydroxyacyl-CoA dehydrogenase: Tneu_0541.
13. (S)-3-Hydroxybutanoyl-CoA <=> Acetoacetyl-CoA. (S)-3-Hydroxybutanoyl-CoA + NAD+ <=> Acetoacetyl-CoA + NADH + H+ (R01975, EC 1.1.1.35). Catalysed by enoyl-CoA hydratase / 3-hydroxyacyl-CoA dehydrogenase: Tneu_0541.
14. Acetoacetyl-CoA <=> Acetyl-CoA. 2 Acetyl-CoA <=> CoA + Acetoacetyl-CoA (R00238, EC 2.3.1.9). Catalysed by acetyl-CoA C-acetyltransferase: Tneu_0249, Tneu_1358.

[Pentose phosphate pathway, archaea, fructose-6P => ribose-5P (module M00580, complete in this genome)]
1. D-Fructose 6-phosphate <=> D-arabino-Hex-3-ulose 6-phosphate. D-arabino-Hex-3-ulose 6-phosphate <=> D-Fructose 6-phosphate (R05339, EC 5.3.1.27). Catalysed by 6-phospho-3-hexuloisomerase: Tneu_0610.
2. D-arabino-Hex-3-ulose 6-phosphate <=> D-Ribulose 5-phosphate. D-Ribulose 5-phosphate + Formaldehyde <=> D-arabino-Hex-3-ulose 6-phosphate (R05338, EC 4.1.2.43). Catalysed by 3-hexulose-6-phosphate synthase: Tneu_0708.
3. D-Ribulose 5-phosphate <=> D-Ribose 5-phosphate. D-Ribose 5-phosphate <=> D-Ribulose 5-phosphate (R01056, EC 5.3.1.6). Catalysed by ribose 5-phosphate isomerase A: Tneu_0172.

[Reductive citrate cycle (Arnon-Buchanan cycle) (module M00173, partly present)]
1. Acetyl-CoA <=> Pyruvate. Reaction R01196 (Tneu_0178, Tneu_1527, Tneu_1796, Tneu_0179, Tneu_1526, Tneu_1795, Tneu_0177, Tneu_1528, Tneu_0176, Tneu_1529, Tneu_1797, Tneu_0131, Tneu_0130), as in step 1 of module M00374.
2. Pyruvate <=> Phosphoenolpyruvate. Reaction R00199 (Tneu_1204), as in step 2 of module M00374.
3. Phosphoenolpyruvate <=> Oxaloacetate. Reaction R00345 (Tneu_0418), as in step 3 of module M00374.
4. Oxaloacetate <=> (S)-Malate. Reaction R00342 (Tneu_1509), as in step 4 of module M00374.
5. (S)-Malate <=> Fumarate. Reaction R01082 (Tneu_1335, Tneu_1334), as in step 5 of module M00374.
6. Fumarate <=> Succinate. Reaction R02164 (Tneu_0423, Tneu_0424), as in step 6 of module M00374.
7. Succinate <=> Succinyl-CoA. Reaction R00405 (Tneu_1464, Tneu_1463), as in step 7 of module M00374.
8. Succinyl-CoA <=> 2-Oxoglutarate. 2 Reduced ferredoxin + Succinyl-CoA + CO2 + 2 H+ <=> 2 Oxidized ferredoxin + 2-Oxoglutarate + CoA (R01197, EC 1.2.7.11, 1.2.7.3). Catalysed by 2-oxoglutarate/2-oxoacid ferredoxin oxidoreductase subunit alpha: Tneu_0131; 2-oxoglutarate/2-oxoacid ferredoxin oxidoreductase subunit beta: Tneu_0130.
9. 2-Oxoglutarate <=> Isocitrate. Isocitrate + NADP+ <=> 2-Oxoglutarate + CO2 + NADPH + H+ (R00267, EC 1.1.1.42). Catalysed by isocitrate dehydrogenase: Tneu_0698.
10. Isocitrate <=> cis-Aconitate. Isocitrate <=> cis-Aconitate + H2O (R01900, EC 4.2.1.3). Catalysed by aconitate hydratase: Tneu_0614.
11. cis-Aconitate <=> Citrate. Citrate <=> cis-Aconitate + H2O (R01325, EC 4.2.1.3). Catalysed by aconitate hydratase: Tneu_0614.
12. Citrate <=> (3S)-Citryl-CoA. Reaction R01322. No gene is listed for this step.
13. (3S)-Citryl-CoA <=> Oxaloacetate + Acetyl-CoA. Reaction R00354. No gene is listed for this step.

[Pentose phosphate pathway, non-oxidative phase, fructose-6P => ribose-5P (module M00007, partly present)]
1. D-Fructose 6-phosphate + D-Glyceraldehyde 3-phosphate <=> D-Erythrose 4-phosphate + D-Xylulose 5-phosphate (R01067, EC 2.2.1.1). Catalysed by transketolase: Tneu_0789, Tneu_0790.
2. D-Erythrose 4-phosphate + D-Fructose 6-phosphate <=> Sedoheptulose 7-phosphate + D-Glyceraldehyde 3-phosphate. Reaction R08575. No gene is listed for this step.
3. Sedoheptulose 7-phosphate + D-Glyceraldehyde 3-phosphate <=> D-Ribose 5-phosphate + D-Xylulose 5-phosphate (R01641, EC 2.2.1.1). Catalysed by transketolase: Tneu_0789, Tneu_0790.
4. D-Xylulose 5-phosphate <=> D-Ribulose 5-phosphate. Reaction R01529. No gene is listed for this step.
5. D-Ribulose 5-phosphate <=> D-Ribose 5-phosphate. Reaction R01056 (Tneu_0172), as in step 3 of module M00580.

[Further reactions]
- Propenoyl-CoA <=> Propanoyl-CoA. Propanoyl-CoA + NADP+ <=> Propenoyl-CoA + NADPH + H+ (R00919, EC 1.3.1.84). Catalysed by acryloyl-coenzyme A reductase: Tneu_0785.
- Oxaloacetate + Acetyl-CoA <=> Citrate. Citrate + CoA <=> Acetyl-CoA + H2O + Oxaloacetate (R00351, EC 2.3.3.1, 2.3.3.5). Catalysed by citrate synthase: Tneu_0713.
- Isocitrate <=> Oxalosuccinate. Isocitrate + NADP+ <=> Oxalosuccinate + NADPH + H+ (R01899, EC 1.1.1.42). Catalysed by isocitrate dehydrogenase: Tneu_0698.
- Oxalosuccinate <=> 2-Oxoglutarate. Oxalosuccinate <=> 2-Oxoglutarate + CO2 (R00268, EC 1.1.1.42). Catalysed by isocitrate dehydrogenase: Tneu_0698.
- 2-Oxoglutarate <=> L-Glutamate. L-Glutamate + NADP+ + H2O <=> 2-Oxoglutarate + Ammonia + NADPH + H+ (R00248, EC 1.4.1.13). Catalysed by glutamate synthase (NADPH) small chain: Tneu_1728.
- 3-Phospho-D-glycerate <=> 3-Phospho-D-glyceroyl phosphate. ATP + 3-Phospho-D-glycerate <=> ADP + 3-Phospho-D-glyceroyl phosphate (R01512, EC 2.7.2.3). Catalysed by phosphoglycerate kinase: Tneu_0731.
- 3-Phospho-D-glyceroyl phosphate <=> D-Glyceraldehyde 3-phosphate. D-Glyceraldehyde 3-phosphate + Orthophosphate + NAD+ <=> 3-Phospho-D-glyceroyl phosphate + NADH + H+ (R01061, EC 1.2.1.59). Catalysed by glyceraldehyde-3-phosphate dehydrogenase (NAD(P)+) (phosphorylating): Tneu_0730.
- 3-Phospho-D-glyceroyl phosphate <=> D-Glyceraldehyde 3-phosphate. D-Glyceraldehyde 3-phosphate + Orthophosphate + NADP+ <=> 3-Phospho-D-glyceroyl phosphate + NADPH + H+ (R01063, EC 1.2.1.59). Catalysed by glyceraldehyde-3-phosphate dehydrogenase (NAD(P)+) (phosphorylating): Tneu_0730.
- D-Glyceraldehyde 3-phosphate <=> Glycerone phosphate (R01015, EC 5.3.1.1). Catalysed by triosephosphate isomerase (TIM): Tneu_0616.
- D-Glyceraldehyde 3-phosphate + Glycerone phosphate <=> D-Fructose 1,6-bisphosphate. D-Fructose 1,6-bisphosphate <=> Glycerone phosphate + D-Glyceraldehyde 3-phosphate (R01068, EC 4.1.2.13). Catalysed by fructose 1,6-bisphosphate aldolase/phosphatase: Tneu_0133.
- D-Fructose 1,6-bisphosphate <=> D-Fructose 6-phosphate. D-Fructose 1,6-bisphosphate + H2O <=> D-Fructose 6-phosphate + Orthophosphate (R00762, EC 3.1.3.11). Catalysed by fructose 1,6-bisphosphate aldolase/phosphatase: Tneu_0133.
- Glycine <=> L-Serine. 5,10-Methylenetetrahydrofolate + Glycine + H2O <=> Tetrahydrofolate + L-Serine (R00945, EC 2.1.2.1). Catalysed by glycine hydroxymethyltransferase: Tneu_0045.
- 2-Phospho-D-glycerate <=> Phosphoenolpyruvate. 2-Phospho-D-glycerate <=> Phosphoenolpyruvate + H2O (R00658, EC 4.2.1.11). Catalysed by enolase 1/2/3: Tneu_0053.
- D-Fructose 6-phosphate <=> alpha-D-Glucose 6-phosphate. alpha-D-Glucose 6-phosphate <=> D-Fructose 6-phosphate (R13199, EC 5.3.1.9). Catalysed by glucose/mannose-6-phosphate isomerase: Tneu_0669.
- alpha-D-Glucose 6-phosphate <=> beta-D-Glucose 6-phosphate (R02739, EC 5.3.1.9). Catalysed by glucose/mannose-6-phosphate isomerase: Tneu_0669.
- Acetate <=> Acetyl-CoA. ATP + Acetate + CoA <=> AMP + Diphosphate + Acetyl-CoA (R00235, EC 6.2.1.1). Catalysed by acetyl-CoA synthetase: Tneu_0385, Tneu_1843.
- 10-Formyltetrahydrofolate <=> 5,10-Methenyltetrahydrofolate. 5,10-Methenyltetrahydrofolate + H2O <=> 10-Formyltetrahydrofolate + H+ (R01655, EC 3.5.4.9). Catalysed by methylenetetrahydrofolate dehydrogenase (NADP+) / methenyltetrahydrofolate cyclohydrolase: Tneu_1909.
- 5,10-Methenyltetrahydrofolate <=> 5,10-Methylenetetrahydrofolate. 5,10-Methylenetetrahydrofolate + NADP+ <=> 5,10-Methenyltetrahydrofolate + NADPH (R01220, EC 1.5.1.5). Catalysed by methylenetetrahydrofolate dehydrogenase (NADP+) / methenyltetrahydrofolate cyclohydrolase: Tneu_1909.
- (2R)-3-Sulfolactate <=> 3-Sulfopyruvate. (2R)-3-Sulfolactate + NAD+ <=> 3-Sulfopyruvate + NADH + H+ (R07136, EC 1.1.1.37). Catalysed by malate dehydrogenase: Tneu_1509.
- D-Glyceraldehyde <=> D-Glycerate. D-Glyceraldehyde + H2O + Oxidized ferredoxin <=> D-Glycerate + H+ + Reduced ferredoxin (R08571, EC 1.2.7.5). Catalysed by aldehyde:ferredoxin oxidoreductase: Tneu_1310, Tneu_1927.
- L-Aspartate <=> 4-Phospho-L-aspartate. ATP + L-Aspartate <=> ADP + 4-Phospho-L-aspartate (R00480, EC 2.7.2.4). Catalysed by aspartate kinase: Tneu_1840.
- 4-Phospho-L-aspartate <=> L-Aspartate 4-semialdehyde. L-Aspartate 4-semialdehyde + Orthophosphate + NADP+ <=> 4-Phospho-L-aspartate + NADPH + H+ (R02291, EC 1.2.1.11). Catalysed by aspartate-semialdehyde dehydrogenase: Tneu_1841.
- 3'-Phosphoadenylyl sulfate <=> Sulfite. Thioredoxin + 3'-Phosphoadenylyl sulfate <=> Thioredoxin disulfide + Sulfite + Adenosine 3',5'-bisphosphate (R02021, EC 1.8.4.8). Catalysed by phosphoadenosine phosphosulfate reductase: Tneu_0827.
- Sulfite <=> Protein-trisulfide. Protein-trisulfide + NAD+ + 3 H2O <=> Protein dithiol + Sulfite + NADH + H+ (R00861, EC 1.8.1.22). Catalysed by dissimilatory sulfite reductase alpha subunit: Tneu_0344; dissimilatory sulfite reductase beta subunit: Tneu_0345.
- Protein-trisulfide <=> Hydrogen sulfide. Hydrogen sulfide + Protein dithiol + 2 p-Benzoquinone <=> Protein-trisulfide + 2 Hydroquinone (R13227, EC 1.8.5.10). Catalysed by [DsrC]-trisulfide reductase subunit M: Tneu_0343; [DsrC]-trisulfide reductase subunit K: Tneu_0341.
- (Z)-But-2-ene-1,2,3-tricarboxylate <=> (2S,3R)-3-Hydroxybutane-1,2,3-tricarboxylate. (2S,3R)-3-Hydroxybutane-1,2,3-tricarboxylate <=> (Z)-But-2-ene-1,2,3-tricarboxylate + H2O (R04425, EC 4.2.1.99). Catalysed by aconitate hydratase A / 2-methylisocitrate dehydratase: Tneu_0614.
- Acetate <=> Acetyl-CoA. ATP + Acetate + CoA <=> ADP + Acetyl-CoA + Orthophosphate (R00229, EC 6.2.1.13). Catalysed by acetate---CoA ligase (ADP-forming) subunit alpha: Tneu_1635; acetate---CoA ligase (ADP-forming) subunit beta: Tneu_1634.
- Glycolate <=> Glyoxylate. Glycolate + Oxygen <=> Glyoxylate + Hydrogen peroxide (R00475, EC 1.1.3.15). Catalysed by glycolate dehydrogenase FAD-linked subunit: Tneu_1281.
- Glycolate <=> Glyoxylate. Glycolate + Acceptor <=> Glyoxylate + Reduced acceptor (R00476, EC 1.1.99.14). Catalysed by glycolate dehydrogenase FAD-linked subunit: Tneu_1281.
- L-Glutamate <=> L-Glutamine. 2 L-Glutamate + NADP+ <=> L-Glutamine + 2-Oxoglutarate + NADPH + H+ (R00114, EC 1.4.1.13). Catalysed by glutamate synthase (NADPH) small chain: Tneu_1728.
- 4-Aminobutanoate <=> Succinate semialdehyde. 4-Aminobutanoate + 2-Oxoglutarate <=> Succinate semialdehyde + L-Glutamate (R01648, EC 2.6.1.19). Catalysed by 4-aminobutyrate aminotransferase: Tneu_0759.
- L-Glutamate <=> L-Glutamyl-tRNA(Glu). tRNA(Glu) + L-Glutamate + ATP <=> L-Glutamyl-tRNA(Glu) + Diphosphate + AMP (R05578, EC 6.1.1.17). Catalysed by glutamyl-tRNA synthetase: Tneu_1756.
- L-Glutamyl-tRNA(Glu) <=> (S)-4-Amino-5-oxopentanoate. L-Glutamyl-tRNA(Glu) + NADPH + H+ <=> (S)-4-Amino-5-oxopentanoate + tRNA(Glu) + NADP+ (R04109, EC 1.2.1.70). Catalysed by glutamyl-tRNA reductase: Tneu_1917.
- (S)-4-Amino-5-oxopentanoate <=> 5-Aminolevulinate. 5-Aminolevulinate <=> (S)-4-Amino-5-oxopentanoate (R02272, EC 5.4.3.8). Catalysed by glutamate-1-semialdehyde 2,1-aminomutase: Tneu_1900.
- 5-Aminolevulinate <=> Porphobilinogen. 2 5-Aminolevulinate <=> Porphobilinogen + 2 H2O (R00036, EC 4.2.1.24). Catalysed by porphobilinogen synthase: Tneu_0957.
- Porphobilinogen <=> Hydroxymethylbilane. 4 Porphobilinogen + H2O <=> Hydroxymethylbilane + 4 Ammonia (R00084, EC 2.5.1.61). Catalysed by hydroxymethylbilane synthase: Tneu_0968.
- Hydroxymethylbilane <=> Uroporphyrinogen III. Hydroxymethylbilane <=> Uroporphyrinogen III + H2O (R03165, EC 4.2.1.75). Catalysed by uroporphyrinogen-III synthase: Tneu_0287, Tneu_1898.
- Uroporphyrinogen III <=> Precorrin 2. 2 S-Adenosyl-L-methionine + Uroporphyrinogen III <=> 2 S-Adenosyl-L-homocysteine + Precorrin 2 (R03194, EC 2.1.1.107). Catalysed by uroporphyrin-III C-methyltransferase: Tneu_0336, Tneu_1899.
- 3-Phospho-D-glycerate <=> 3-Phosphonooxypyruvate. 3-Phospho-D-glycerate + NAD+ <=> 3-Phosphonooxypyruvate + NADH + H+ (R01513, EC 1.1.1.95). Catalysed by D-3-phosphoglycerate dehydrogenase / 2-oxoglutarate reductase: Tneu_1556.
- D-Glyceraldehyde 3-phosphate <=> 3-Phospho-D-glycerate. D-Glyceraldehyde 3-phosphate + H2O + 2 Oxidized ferredoxin <=> 3-Phospho-D-glycerate + 2 H+ + 2 Reduced ferredoxin (R07159, EC 1.2.7.6). Catalysed by glyceraldehyde-3-phosphate dehydrogenase (ferredoxin): Tneu_0174.
- D-Ribose 5-phosphate <=> 5-Phospho-alpha-D-ribose 1-diphosphate. ATP + D-Ribose 5-phosphate <=> AMP + 5-Phospho-alpha-D-ribose 1-diphosphate (R01049, EC 2.7.6.1). Catalysed by ribose-phosphate pyrophosphokinase: Tneu_1747.
- L-Serine <=> 5,10-Methylenetetrahydromethanopterin. L-Serine + 5,6,7,8-Tetrahydromethanopterin <=> 5,10-Methylenetetrahydromethanopterin + Glycine + H2O (R09099, EC 2.1.2.1). Catalysed by glycine hydroxymethyltransferase: Tneu_0045.
- 2-Phospho-D-glycerate <=> 3-Phospho-D-glycerate (R01518, EC 5.4.2.12). Catalysed by 2,3-bisphosphoglycerate-independent phosphoglycerate mutase: Tneu_1474.
- alpha-D-Glucose 6-phosphate <=> beta-D-Fructose 6-phosphate (R02740, EC 5.3.1.9). Catalysed by glucose/mannose-6-phosphate isomerase: Tneu_0669.
- 4-Hydroxybenzoate <=> Phenol. 4-Hydroxybenzoate <=> Phenol + CO2 (R01238, EC 4.1.1.61). Catalysed by flavin prenyltransferase: Tneu_0607.
- Formate <=> CO2. Formate + NAD+ <=> H+ + CO2 + NADH (R00519, EC 1.17.1.9). Catalysed by formate dehydrogenase major subunit: Tneu_1056; formate dehydrogenase iron-sulfur subunit: Tneu_1055; formate dehydrogenase subunit gamma: Tneu_0355, Tneu_1054, Tneu_1063.
- Methylamine <=> N-Methyl-L-glutamate. Methylamine + L-Glutamate <=> Ammonia + N-Methyl-L-glutamate (R01586, EC 2.1.1.21). Catalysed by methylamine---glutamate N-methyltransferase subunit C: Tneu_0458.
- L-Aspartate 4-semialdehyde <=> (2S,4S)-4-Hydroxy-2,3,4,5-tetrahydrodipicolinate. L-Aspartate 4-semialdehyde + Pyruvate <=> (2S,4S)-4-Hydroxy-2,3,4,5-tetrahydrodipicolinate + H2O (R10147, EC 4.3.3.7). Catalysed by 4-hydroxy-tetrahydrodipicolinate synthase: Tneu_1812.
- Ammonia <=> L-Glutamine. ATP + L-Glutamate + Ammonia <=> ADP + Orthophosphate + L-Glutamine (R00253, EC 6.3.1.2). Catalysed by glutamine synthetase: Tneu_0456.
- O-Succinyl-L-homoserine + Hydrogen sulfide <=> L-Homocysteine + Succinate (R01288, EC 2.5.1.48). Catalysed by cystathionine gamma-synthase: Tneu_0243.
- Hydrogen sulfide <=> Sulfur. Hydrogen sulfide + NAD+ <=> Sulfur + NADH + H+ (R10419, EC 1.8.1.18). Catalysed by CoA-dependent NAD(P)H sulfur oxidoreductase: Tneu_0425, Tneu_1510.
- Hydrogen sulfide <=> Sulfur. Hydrogen sulfide + NADP+ <=> Sulfur + NADPH + H+ (R10438, EC 1.8.1.18). Catalysed by CoA-dependent NAD(P)H sulfur oxidoreductase: Tneu_0425, Tneu_1510.
- Carbamoyl phosphate <=> Ammonia + CO2. ATP + Ammonia + HCO3- <=> ADP + Carbamoyl phosphate + H2O (R00150, EC 2.7.2.2). Catalysed by carbamate kinase: Tneu_0645.
- Trithionate <=> HSO3-. Trithionate + HO- + NAD+ + 2 H2O <=> 3 HSO3- + NADH + H+ (R00295, EC 1.8.1.22). Catalysed by dissimilatory sulfite reductase alpha subunit: Tneu_0344; dissimilatory sulfite reductase beta subunit: Tneu_0345.
- O-Phospho-L-serine <=> L-Serine. O-Phospho-L-serine + H2O <=> L-Serine + Orthophosphate (R00582, EC 3.1.3.3). Catalysed by phosphoserine phosphatase: Tneu_1288.
- D-Fructose 1-phosphate <=> Glycerone phosphate. D-Fructose 1-phosphate <=> Glycerone phosphate + D-Glyceraldehyde (R02568, EC 4.1.2.13). Catalysed by fructose 1,6-bisphosphate aldolase/phosphatase: Tneu_0133.
- beta-D-Glucose <=> beta-D-Glucose 6-phosphate. ATP + beta-D-Glucose <=> ADP + beta-D-Glucose 6-phosphate (R01600, EC 2.7.1.2). Catalysed by glucokinase: Tneu_1302.
- alpha-D-Glucose <=> alpha-D-Glucose 6-phosphate. ATP + alpha-D-Glucose <=> ADP + alpha-D-Glucose 6-phosphate (R01786, EC 2.7.1.2). Catalysed by glucokinase: Tneu_1302.
- Benzoyl phosphate <=> Benzoate. Benzoyl phosphate + H2O <=> Benzoate + Orthophosphate (R01421, EC 3.6.1.7). Catalysed by acylphosphatase: Tneu_0255.
- L-Homoserine <=> O-Phospho-L-homoserine. ATP + L-Homoserine <=> ADP + O-Phospho-L-homoserine (R01771, EC 2.7.1.39). Catalysed by homoserine kinase: Tneu_0972.
- O-Phospho-L-homoserine <=> L-Threonine. O-Phospho-L-homoserine + H2O <=> L-Threonine + Orthophosphate (R01466, EC 4.2.3.1). Catalysed by threonine synthase: Tneu_1839.
- L-Homoserine <=> L-Aspartate 4-semialdehyde. L-Homoserine + NAD+ <=> L-Aspartate 4-semialdehyde + NADH + H+ (R01773, EC 1.1.1.3). Catalysed by homoserine dehydrogenase: Tneu_1842.
- L-Homoserine <=> L-Aspartate 4-semialdehyde. L-Homoserine + NADP+ <=> L-Aspartate 4-semialdehyde + NADPH + H+ (R01775, EC 1.1.1.3). Catalysed by homoserine dehydrogenase: Tneu_1842.
- N-Succinyl-LL-2,6-diaminoheptanedioate <=> LL-2,6-Diaminoheptanedioate. N-Succinyl-LL-2,6-diaminoheptanedioate + H2O <=> Succinate + LL-2,6-Diaminoheptanedioate (R02734, EC 3.5.1.18). Catalysed by succinyl-diaminopimelate desuccinylase: Tneu_1477.
- L-Fuculose 1-phosphate <=> (S)-Lactaldehyde + Glycerone phosphate. L-Fuculose 1-phosphate <=> Glycerone phosphate + (S)-Lactaldehyde (R02262, EC 4.1.2.17). Catalysed by L-fuculose-phosphate aldolase: Tneu_1346.
- 2,4-Diamino-6-nitrotoluene <=> 2,4-Diamino-6-hydroxylaminotoluene (R08034, EC 1.12.99.6, 1.2.7.1). Catalysed by pyruvate ferredoxin oxidoreductase alpha subunit: Tneu_0178, Tneu_1527, Tneu_1796; pyruvate ferredoxin oxidoreductase beta subunit: Tneu_0179, Tneu_1526, Tneu_1795; pyruvate ferredoxin oxidoreductase delta subunit: Tneu_0177, Tneu_1528; pyruvate ferredoxin oxidoreductase gamma subunit: Tneu_0176, Tneu_1529, Tneu_1797; hydrogenase large subunit: Tneu_0407; hydrogenase small subunit: Tneu_0404.
- 2,4-Diamino-6-hydroxylaminotoluene <=> 2,4,6-Triaminotoluene (R08035, EC 1.8.1.22). Catalysed by dissimilatory sulfite reductase alpha subunit: Tneu_0344; dissimilatory sulfite reductase beta subunit: Tneu_0345.

[Other genes on the map]
- Tneu_1863: Cupin 2 conserved barrel domain protein [K26933; EC 4.2.99.25]

[Modules complete in this genome]
- Dicarboxylate-hydroxybutyrate cycle (M00374)
- Pentose phosphate pathway, archaea, fructose-6P => ribose-5P (M00580)
- CAM (Crassulacean acid metabolism), dark (M00168)
- Sulfur reduction, sulfur => sulfide (M00986)

[Related pathways]
- Glycolysis / Gluconeogenesis; Citrate cycle (TCA cycle); Pentose phosphate pathway; Fructose and mannose metabolism; Purine metabolism; Glycine, serine and threonine metabolism; Lysine biosynthesis; Tyrosine metabolism; Phenylalanine metabolism; Inositol phosphate metabolism; Pyruvate metabolism; Aminobenzoate degradation; Glyoxylate and dicarboxylate metabolism; Nitrotoluene degradation; Methane metabolism; Carbon fixation by Calvin cycle; Other carbon fixation pathways; Vitamin B6 metabolism; Nicotinate and nicotinamide metabolism; Nitrogen metabolism; Sulfur metabolism
